ATP-driven transport in an organism or community that the file does not name
Subsystem of SRR9219993.asm1 (Gibbons-Lab/2021_microbiome_course_data), a genome-scale metabolic model of an organism or community that the file does not name. It holds 13 reactions and 20 genes.
The model file names no subsystems; reactions are grouped by the subsystem or pathway that their identifiers have in BiGG, VMH, KEGG or MetaCyc, so a group may be only a fragment of its pathway.

- L-Arginine [extracellular space] + ATP [cytosol] + H2O [cytosol] → ADP [cytosol] + L-Arginine [cytosol] + H+ [cytosol] + Phosphate [cytosol]. L-arginine transport via ABC system (EC 3.6.3.21), encoded by k141_1850_49 or k141_2916_295 or k141_2916_296 or k141_3367_38 or (k141_3367_38 and k141_3367_39) or (k141_2916_296 and k141_3367_38 and k141_3367_40).
- L-Asparagine [extracellular space] + ATP [cytosol] + H2O [cytosol] → ADP [cytosol] + L-Asparagine [cytosol] + H+ [cytosol] + Phosphate [cytosol]. L-asparagine transport via ABC system, encoded by k141_1850_49 or k141_2916_295 or k141_2916_296 or k141_3367_38.
- ATP [cytosol] + Glycine [extracellular space] + H2O [cytosol] → ADP [cytosol] + Glycine [cytosol] + H+ [cytosol] + Phosphate [cytosol]. Glycine transport via ABC system, encoded by k141_1850_49 or k141_2916_295 or k141_2916_296 or k141_3367_38.
- ATP [cytosol] + H2O [cytosol] + L-Lysine [extracellular space] → ADP [cytosol] + H+ [cytosol] + L-Lysine [cytosol] + Phosphate [cytosol]. L-lysine transport via ABC system (EC 3.6.3.21), encoded by k141_1850_49 or k141_263_1 or k141_2916_295 or k141_2916_296 or k141_3367_38.
- ATP [cytosol] + H2O [cytosol] + Sodium [extracellular space] → ADP [cytosol] + H+ [cytosol] + Sodium [cytosol] + Phosphate [cytosol]. NAabc, encoded by k141_3367_22.
- ATP [cytosol] + H2O [cytosol] + Nitrate [extracellular space] → ADP [cytosol] + H+ [cytosol] + Nitrate [cytosol] + Phosphate [cytosol]. NO3abc, encoded by k141_2140_1 or k141_68_4 or (k141_2140_1 and k141_2140_2).
- ATP [cytosol] + H2O [cytosol] + L-Phenylalanine [extracellular space] → ADP [cytosol] + H+ [cytosol] + L-Phenylalanine [cytosol] + Phosphate [cytosol]. PHEabc, encoded by k141_1850_49 or k141_2916_295 or k141_2916_296 or k141_3367_38.
- ATP [cytosol] + H2O [cytosol] + Phosphonate [extracellular space] → ADP [cytosol] + H+ [cytosol] + Phosphate [cytosol] + Phosphonate [cytosol]. PPATabc, encoded by k141_2198_25 or k141_2198_26.
- ATP [cytosol] + H2O [cytosol] + Raffinose [extracellular space] → ADP [cytosol] + H+ [cytosol] + Phosphate [cytosol] + Raffinose [cytosol]. Raffinose transport via ABC system (import), encoded by k141_1091_10 and k141_1091_11 and k141_1091_9.
- ATP [cytosol] + H2O [cytosol] + L-Serine [extracellular space] → ADP [cytosol] + H+ [cytosol] + Phosphate [cytosol] + L-Serine [cytosol]. L-serine transport via ABC system, encoded by k141_1850_49 or k141_2916_295 or k141_2916_296 or k141_3367_38.
- ATP [cytosol] + H2O [cytosol] + L-Threonine [extracellular space] → ADP [cytosol] + H+ [cytosol] + Phosphate [cytosol] + L-Threonine [cytosol]. L-threonine transport via ABC system, encoded by k141_1850_49 or k141_2916_295 or k141_2916_296 or k141_3367_38 or (k141_1835_116 and k141_1835_117 and k141_1835_118 and k141_1835_119).
- ATP [cytosol] + H2O [cytosol] + L-Tryptophan [extracellular space] → ADP [cytosol] + H+ [cytosol] + Phosphate [cytosol] + L-Tryptophan [cytosol]. TRPabc, encoded by k141_1850_49 or k141_2916_295 or k141_2916_296 or k141_3367_38.
- ATP [cytosol] + H2O [cytosol] + L-Tyrosine [extracellular space] → ADP [cytosol] + H+ [cytosol] + Phosphate [cytosol] + L-Tyrosine [cytosol]. TYRabc, encoded by k141_1850_49 or k141_2916_295 or k141_2916_296 or k141_3367_38.

Genes: k141_1850_49, k141_2916_295, k141_2916_296, k141_3367_38, k141_3367_39, k141_3367_40, k141_263_1, k141_3367_22, k141_2140_1, k141_68_4, k141_2140_2, k141_2198_25, k141_2198_26, k141_1091_10, k141_1091_11, k141_1091_9, k141_1835_116, k141_1835_117, k141_1835_118, k141_1835_119